AGORA2 Acinetobacter baumannii Naval 72: Glycerophospholipid metabolism (part 1 of 2)
Organism: Acinetobacter baumannii Naval 72
182 reactions and 26 genes.

1. 14-methyl-hexa-decanoyl-ACP[acyl-carrier-protein] transferase (AIHPDCOATA), EC 2.3.1.180
   14-methyl-hexa-decanoyl-ACP + CoA ⇌ acyl carrier protein + fa12coa,Anteiso-C17:0 CoA Anteisoheptadecanoyl-CoA  (cytosol)
   Genes: ACINNAV72_RS16995
   MetaNetX MNXR53361

2. 2-methylbutanoyl-CoA[acyl-carrier-protein] transferase (2MBCOATA), EC 2.3.1.180
   2-methylbutanoyl-CoA(4-) + acyl carrier protein ⇌ 2-methylbutanoyl-ACP,2-methylbutyryl-ACP + CoA  (cytosol)
   Genes: ACINNAV72_RS16995
   MetaNetX MNXR53357

3. 12-methyl-tetra-decanoyl-ACP[acyl-carrier-protein] transferase (AIPDCOATA), EC 2.3.1.180
   12-methyl-tetra-decanoyl-ACP + CoA ⇌ acyl carrier protein + fa4coa,Anteiso-C15:0 CoA Anteisopentadecanoyl-CoA  (cytosol)
   Genes: ACINNAV72_RS16995
   MetaNetX MNXR53360

4. 2-methylpropionyl-CoA[acyl-carrier-protein] transferase (IBCOATA), EC 2.3.1.180
   acyl carrier protein + isobutyryl-CoA(4-) ⇌ 2-methylpropionyl-ACP,isobutyryl-ACP + CoA  (cytosol)
   Genes: ACINNAV72_RS16995
   MetaNetX MNXR53359

5. 14-methyl-pentadecanoyl-ACP[acyl-carrier-protein] transferase (IHDCOATA), EC 2.3.1.180
   14-methyl-pentadecanoyl-ACP + CoA ⇌ acyl carrier protein + fa6coa,Iso-C16:0 CoA Isohexadecanoyl-CoA  (cytosol)
   Genes: ACINNAV72_RS16995
   MetaNetX MNXR53365

6. 15-methyl-hexa-decanoyl-ACP[acyl-carrier-protein] transferase (IHPDCOATA), EC 2.3.1.180
   15-methyl-hexa-decanoyl-ACP + CoA ⇌ acyl carrier protein + fa11coa, Iso-C17:0 CoA Isoheptadecanoyl-CoA  (cytosol)
   Genes: ACINNAV72_RS16995
   MetaNetX MNXR53363

7. 13-methyl-tetra-decanoyl-ACP[acyl-carrier-protein] transferase (IPDCOATA), EC 2.3.1.180
   13-methyl-tetra-decanoyl-ACP + CoA ⇌ acyl carrier protein + fa3coa,Iso-C15:0 CoA Isopentadecanoyl-CoA  (cytosol)
   Genes: ACINNAV72_RS16995
   MetaNetX MNXR53362

8. 12-methyl-tridecanoyl-ACP[acyl-carrier-protein] transferase (ITDCOATA), EC 2.3.1.180
   12-methyl-tridecanoyl-ACP + CoA ⇌ acyl carrier protein + fa1coa,Iso-C14:0 CoA Isotetradecanoyl-CoA  (cytosol)
   Genes: ACINNAV72_RS16995
   MetaNetX MNXR53364

9. 3-methylbutanoyl-CoA[acyl-carrier-protein] transferase (IVCOATA), EC 2.3.1.180
   acyl carrier protein + Isovaleryl-CoA ⇌ 3-methylbutanoyl-ACP,isovaleryl-ACP + CoA  (cytosol)
   Genes: ACINNAV72_RS16995
   MetaNetX MNXR53358

10. hexadecanoyl-ACP[acyl-carrier-protein] transferase (PMTCOATA), EC 2.3.1.180
   CoA + Palmitoyl-ACP (n-C16:0ACP) ⇌ acyl carrier protein + Palmitoyl-CoA (n-C16:0CoA)  (cytosol)
   Genes: ACINNAV72_RS16995
   MetaNetX MNXR78083

11. stearyl-ACP[acyl-carrier-protein] transferase (STCOATA), EC 2.3.1.180
   CoA + Octadecanoyl-ACP (n-C18:0ACP) ⇌ acyl carrier protein + Stearoyl-CoA (n-C18:0CoA)  (cytosol)
   Genes: ACINNAV72_RS16995
   MetaNetX MNXR53368

12. tetradecanoyl-ACP[acyl-carrier-protein] transferase (TDCOATA), EC 2.3.1.180
   CoA + Myristoyl-ACP (n-C14:0ACP) ⇌ acyl carrier protein + Tetradecanoyl-CoA (n-C14:0CoA)  (cytosol)
   Genes: ACINNAV72_RS16995
   MetaNetX MNXR53366

13. myristoyl-1-acylglycerol-3-phosphate O-acyltransferase (ACOAAGPAT140), EC 2.3.1.51
   1-tetradecanoyl-sn-glycerol 3-phosphate + Tetradecanoyl-CoA (n-C14:0CoA) → CoA + 1,2-ditetradecanoyl-sn-glycerol 3-phosphate  (cytosol)
   Genes: ACINNAV72_RS09675 or ACINNAV72_RS18930 or ACINNAV72_RS16770
   MetaNetX MNXR94333

14. CDP-diacylglycerol synthetase (n-C14:0) (DASYN140), EC 2.7.7.41
   CTP + H+ + 1,2-ditetradecanoyl-sn-glycerol 3-phosphate → CDP-1,2-ditetradecanoylglycerol + Diphosphate  (cytosol)
   Genes: ACINNAV72_RS16775 or ACINNAV72_RS06770
   MetaNetX MNXR82152

15. Phosphatidylglycerol synthase (n-C14:0) (PGSA140), EC 2.7.8.5
   CDP-1,2-ditetradecanoylglycerol + Glycerol 3-phosphate → CMP + H+ + Phosphatidylglycerophosphate (ditetradecanoyl, n-C14:0)  (cytosol)
   Genes: ACINNAV72_RS16765 or ACINNAV72_RS12950
   MetaNetX MNXR69693

16. phosphatidylglycerol phosphate phosphatase (n-C14:0) (PGPP140), EC 3.1.3.27
   H2O + Phosphatidylglycerophosphate (ditetradecanoyl, n-C14:0) → Phosphatidylglycerol (ditetradecanoyl, n-C14:0) + phosphate  (cytosol)
   Genes: ACINNAV72_RS0103900
   MetaNetX MNXR94243

17. myristoyl-cardiolipin synthase (CLPNS140), EC 2.7.8.-
   2 Phosphatidylglycerol (ditetradecanoyl, n-C14:0) ⇌ cardiolipin (tetratetradecanoyl, n-C14:0) + Glycerol  (cytosol)
   Genes: ACINNAV72_RS06010 or ACINNAV72_RS09680
   MetaNetX MNXR94338

18. palmitoyl-cardiolipin synthase (CLPNS160), EC 2.7.8.-
   2 Phosphatidylglycerol (dihexadecanoyl, n-C16:0) ⇌ cardiolipin (tetrahexadecanoyl, n-C16:0) + Glycerol  (cytosol)
   Genes: ACINNAV72_RS06010 or ACINNAV72_RS09680
   MetaNetX MNXR80553

19. stearoyl-cardiolipin synthase (CLPNS180), EC 2.7.8.-
   2 Phosphatidylglycerol (dioctadecanoyl, n-C18:0) ⇌ cardiolipin (tetraoctadecanoyl, n-C18:0) + Glycerol  (cytosol)
   Genes: ACINNAV72_RS06010 or ACINNAV72_RS09680
   MetaNetX MNXR80555

20. anteisopentadecanoyl-cardiolipin synthase (CLPNSAI15), EC 2.7.8.-
   2 Phosphatidylglycerol (12-methyl-tetradecanoyl, anteiso-C15) ⇌ cardiolipin (12-methyl-tetradecanoyl, anteiso-C15) + Glycerol  (cytosol)
   Genes: ACINNAV72_RS09680 or ACINNAV72_RS06010
   MetaNetX MNXR80560

21. anteisoheptadecanoyl-cardiolipin synthase (CLPNSAI17), EC 2.7.8.-
   2 Phosphatidylglycerol (14-methyl-hexadecanoyl, anteiso-C17) ⇌ cardiolipin (14-methyl-hexadecanoyl, anteiso-C17) + Glycerol  (cytosol)
   Genes: ACINNAV72_RS09680 or ACINNAV72_RS06010
   MetaNetX MNXR80557

22. isotetradecanoyl-cardiolipin synthase (CLPNSI14), EC 2.7.8.-
   2 Phosphatidylglycerol (12-methyltridecanoyl, iso-C14) ⇌ cardiolipin (12-methyl-tridecanoyl, iso-C14) + Glycerol  (cytosol)
   Genes: ACINNAV72_RS09680 or ACINNAV72_RS06010
   MetaNetX MNXR80558

23. isopentadecanoyl-cardiolipin synthase (CLPNSI15), EC 2.7.8.-
   2 Phosphatidylglycerol (13-methyltetradecanoyl, iso-C15) ⇌ cardiolipin (13-methyl-tetradecanoyl, iso-C15) + Glycerol  (cytosol)
   Genes: ACINNAV72_RS06010 or ACINNAV72_RS09680
   MetaNetX MNXR80559

24. isohexadecanoyl-cardiolipin synthase (CLPNSI16), EC 2.7.8.-
   2 Phosphatidylglycerol (14-methylpentadecanoyl, iso-C16) ⇌ cardiolipin (14-methyl-pentadecanoyl, iso-C16) + Glycerol  (cytosol)
   Genes: ACINNAV72_RS09680 or ACINNAV72_RS06010
   MetaNetX MNXR80561

25. isoheptadecanoyl-cardiolipin synthase (CLPNSI17), EC 2.7.8.-
   2 Phosphatidylglycerol (15-methyl-hexadecanoyl, iso-C17) ⇌ cardiolipin (15-methyl-hexadecanoyl, iso-C17) + Glycerol  (cytosol)
   Genes: ACINNAV72_RS09680 or ACINNAV72_RS06010
   MetaNetX MNXR80556

26. Glycerol Kinase (GLYK), EC 2.7.1.30
   ATP + Glycerol → ADP + Glycerol 3-phosphate + H+  (cytosol)
   Genes: ACINNAV72_RS14170
   Rhea 21647; KEGG R00847; MetaNetX MNXR100348

27. glycerol-3-phosphate acyltransferase (C12:0) (G3PAT120), EC 2.3.1.15
   Dodecanoyl-ACP (n-C12:0ACP) + Glycerol 3-phosphate → 1-acyl-sn-glycerol 3-phosphate(2-) + acyl carrier protein  (cytosol)
   Genes: ACINNAV72_RS11755
   MetaNetX MNXR55513

28. 1-tetradecanoyl-sn-glycerol 3-phosphate O-acyltransferase (n-C12:0) (AGPAT120), EC 2.3.1.51
   1-acyl-sn-glycerol 3-phosphate(2-) + Dodecanoyl-ACP (n-C12:0ACP) → acyl carrier protein + 1,2-didodecanoyl-sn-glycerol 3-phosphate  (cytosol)
   Genes: ACINNAV72_RS16770 or ACINNAV72_RS09675 or ACINNAV72_RS18930
   MetaNetX MNXR68311

29. CDP-diacylglycerol synthetase (n-C12:0) (DASYN120), EC 2.7.7.41
   CTP + H+ + 1,2-didodecanoyl-sn-glycerol 3-phosphate → CDP-1,2-didodecanoylglycerol + Diphosphate  (cytosol)
   Genes: ACINNAV72_RS06770 or ACINNAV72_RS16775
   MetaNetX MNXR68647

30. Phosphatidylglycerol synthase (n-C12:0) (PGSA120), EC 2.7.8.5
   CDP-1,2-didodecanoylglycerol + Glycerol 3-phosphate → CMP + H+ + Phosphatidylglycerophosphate (didodecanoyl, n-C12:0)  (cytosol)
   Genes: ACINNAV72_RS12950 or ACINNAV72_RS16765
   MetaNetX MNXR69692

31. phosphatidylglycerol phosphate phosphatase (n-C14:0) (PGPP120), EC 3.1.3.27
   H2O + Phosphatidylglycerophosphate (didodecanoyl, n-C12:0) → Phosphatidylglycerol (didodecanoyl, n-C12:0) + phosphate  (cytosol)
   Genes: ACINNAV72_RS0103900
   MetaNetX MNXR69680

32. Phosphatidylserine syntase (n-C12:0) (PSSA120), EC 2.7.8.8
   CDP-1,2-didodecanoylglycerol + L-serine → CMP + H+ + phosphatidylserine (didodecanoyl, n-C12:0)  (cytosol)
   Genes: ACINNAV72_RS12130
   MetaNetX MNXR69812

33. Phosphatidylserine decarboxylase (n-C12:0) (PSD120), EC 4.1.1.65
   H+ + phosphatidylserine (didodecanoyl, n-C12:0) → CO2 + phosphatidylethanolamine (didodecanoyl, n-C12:0)  (cytosol)
   Genes: ACINNAV72_RS10185
   MetaNetX MNXR84034

34. Lysophospholipase L1 (2-acylglycerophosphotidate, n-C12:0) (LPLIPAL1A120), EC 3.1.1.5
   1-acyl-sn-glycerol 3-phosphate(2-) + H2O → laurate + Glycerol 3-phosphate + H+  (cytosol)
   Genes: ACINNAV72_RS08905 or ACINNAV72_RS07215 or ACINNAV72_RS07500 or ACINNAV72_RS08700
   MetaNetX MNXR3269

35. glycerol-3-phosphate acyltransferase (C14:0) (G3PAT140), EC 2.3.1.15
   Glycerol 3-phosphate + Myristoyl-ACP (n-C14:0ACP) → 1-tetradecanoyl-sn-glycerol 3-phosphate + acyl carrier protein  (cytosol)
   Genes: ACINNAV72_RS11755
   MetaNetX MNXR69065

36. 1-tetradecanoyl-sn-glycerol 3-phosphate O-acyltransferase (n-C14:0) (AGPAT140), EC 2.3.1.51
   1-tetradecanoyl-sn-glycerol 3-phosphate + Myristoyl-ACP (n-C14:0ACP) → acyl carrier protein + 1,2-ditetradecanoyl-sn-glycerol 3-phosphate  (cytosol)
   Genes: ACINNAV72_RS16770 or ACINNAV72_RS09675 or ACINNAV72_RS18930
   MetaNetX MNXR81582

37. Lysophospholipase L1 (2-acylglycerophosphotidate, n-C14:0) (LPLIPAL1A140), EC 3.1.1.5
   1-tetradecanoyl-sn-glycerol 3-phosphate + H2O → Glycerol 3-phosphate + H+ + tetradecanoate (n-C14:0)  (cytosol)
   Genes: ACINNAV72_RS08905 or ACINNAV72_RS07215 or ACINNAV72_RS07500 or ACINNAV72_RS08700
   MetaNetX MNXR3270

38. glycerol-3-phosphate acyltransferase (C14:1) (G3PAT141), EC 2.3.1.15
   Glycerol 3-phosphate + cis-tetradec-7-enoyl-[acyl-carrier protein] (n-C14:1) → 1-tetradec-7-enoyl-sn-glycerol 3-phosphate + acyl carrier protein  (cytosol)
   Genes: ACINNAV72_RS11755
   MetaNetX MNXR69066

39. 1-tetradec-7-enoyl-sn-glycerol 3-phosphate O-acyltransferase (n-C14:1) (AGPAT141), EC 2.3.1.51
   1-tetradec-7-enoyl-sn-glycerol 3-phosphate + cis-tetradec-7-enoyl-[acyl-carrier protein] (n-C14:1) → acyl carrier protein + 1,2-ditetradec-7-enoyl-sn-glycerol 3-phosphate  (cytosol)
   Genes: ACINNAV72_RS09675 or ACINNAV72_RS18930 or ACINNAV72_RS16770
   MetaNetX MNXR68313

40. CDP-diacylglycerol synthetase (n-C14:1) (DASYN141), EC 2.7.7.41
   CTP + H+ + 1,2-ditetradec-7-enoyl-sn-glycerol 3-phosphate → CDP-1,2-ditetradec-7-enoylglycerol + Diphosphate  (cytosol)
   Genes: ACINNAV72_RS16775 or ACINNAV72_RS06770
   MetaNetX MNXR68649

41. Phosphatidylglycerol synthase (n-C14:1) (PGSA141), EC 2.7.8.5
   CDP-1,2-ditetradec-7-enoylglycerol + Glycerol 3-phosphate → CMP + H+ + Phosphatidylglycerophosphate (ditetradec-7-enoyl, n-C14:1)  (cytosol)
   Genes: ACINNAV72_RS12950 or ACINNAV72_RS16765
   MetaNetX MNXR69694

42. phosphatidylglycerol phosphate phosphatase (n-C14:1) (PGPP141), EC 3.1.3.27
   H2O + Phosphatidylglycerophosphate (ditetradec-7-enoyl, n-C14:1) → Phosphatidylglycerol (ditetradec-7-enoyl, n-C14:1) + phosphate  (cytosol)
   Genes: ACINNAV72_RS0103900
   MetaNetX MNXR94244

43. Phosphatidylserine syntase (n-C14:1) (PSSA141), EC 2.7.8.8
   CDP-1,2-ditetradec-7-enoylglycerol + L-serine → CMP + H+ + phosphatidylserine (ditetradec-7-enoyl, n-C14:1)  (cytosol)
   Genes: ACINNAV72_RS12130
   MetaNetX MNXR69814

44. Phosphatidylserine decarboxylase (n-C14:1) (PSD141), EC 4.1.1.65
   H+ + phosphatidylserine (ditetradec-7-enoyl, n-C14:1) → CO2 + phosphatidylethanolamine (ditetradec-7-enoyl, n-C14:1)  (cytosol)
   Genes: ACINNAV72_RS10185
   MetaNetX MNXR94266

45. Lysophospholipase L1 (2-acylglycerophosphotidate, n-C14:1) (LPLIPAL1A141), EC 3.1.1.5
   1-tetradec-7-enoyl-sn-glycerol 3-phosphate + H2O → Glycerol 3-phosphate + H+ + tetradecenoate (n-C14:1)  (cytosol)
   Genes: ACINNAV72_RS08700 or ACINNAV72_RS07500 or ACINNAV72_RS07215 or ACINNAV72_RS08905
   MetaNetX MNXR69333

46. glycerol-3-phosphate acyltransferase (C16:0) (G3PAT160), EC 2.3.1.15
   Glycerol 3-phosphate + Palmitoyl-ACP (n-C16:0ACP) → 1-hexadecanoyl-sn-glycerol 3-phosphate + acyl carrier protein  (cytosol)
   Genes: ACINNAV72_RS11755
   MetaNetX MNXR69067

47. palmitoyl-1-acylglycerol-3-phosphate O-acyltransferase (ACOAAGPAT160), EC 2.3.1.51
   1-hexadecanoyl-sn-glycerol 3-phosphate + Palmitoyl-CoA (n-C16:0CoA) → CoA + 1,2-dihexadecanoyl-sn-glycerol 3-phosphate  (cytosol)
   Genes: ACINNAV72_RS09675 or ACINNAV72_RS18930 or ACINNAV72_RS16770
   MetaNetX MNXR94332

48. CDP-diacylglycerol synthetase (n-C16:0) (DASYN160), EC 2.7.7.41
   CTP + H+ + 1,2-dihexadecanoyl-sn-glycerol 3-phosphate → CDP-1,2-dihexadecanoylglycerol + Diphosphate  (cytosol)
   Genes: ACINNAV72_RS16775 or ACINNAV72_RS06770
   MetaNetX MNXR82153

49. Phosphatidylglycerol synthase (n-C16:0) (PGSA160), EC 2.7.8.5
   CDP-1,2-dihexadecanoylglycerol + Glycerol 3-phosphate → CMP + H+ + Phosphatidylglycerophosphate (dihexadecanoyl, n-C16:0)  (cytosol)
   Genes: ACINNAV72_RS12950 or ACINNAV72_RS16765
   MetaNetX MNXR69695

50. phosphatidylglycerol phosphate phosphatase (n-C16:0) (PGPP160), EC 3.1.3.27
   H2O + Phosphatidylglycerophosphate (dihexadecanoyl, n-C16:0) → Phosphatidylglycerol (dihexadecanoyl, n-C16:0) + phosphate  (cytosol)
   Genes: ACINNAV72_RS0103900
   MetaNetX MNXR69683

51. Phosphatidylserine syntase (n-C16:0) (PSSA160), EC 2.7.8.8
   CDP-1,2-dihexadecanoylglycerol + L-serine → CMP + H+ + phosphatidylserine (dihexadecanoyl, n-C16:0)  (cytosol)
   Genes: ACINNAV72_RS12130
   MetaNetX MNXR69815

52. Phosphatidylserine decarboxylase (n-C16:0) (PSD160), EC 4.1.1.65
   H+ + phosphatidylserine (dihexadecanoyl, n-C16:0) → CO2 + phosphatidylethanolamine (dihexadecanoyl, n-C16:0)  (cytosol)
   Genes: ACINNAV72_RS10185
   MetaNetX MNXR69804

53. 1-hexadecanoyl-sn-glycerol 3-phosphate O-acyltransferase (n-C16:0) (AGPAT160), EC 2.3.1.51
   1-hexadecanoyl-sn-glycerol 3-phosphate + Palmitoyl-ACP (n-C16:0ACP) → acyl carrier protein + 1,2-dihexadecanoyl-sn-glycerol 3-phosphate  (cytosol)
   Genes: ACINNAV72_RS09675 or ACINNAV72_RS18930 or ACINNAV72_RS16770
   MetaNetX MNXR81583

54. Lysophospholipase L1 (2-acylglycerophosphotidate, n-C16:0) (LPLIPAL1A160), EC 3.1.1.5
   1-hexadecanoyl-sn-glycerol 3-phosphate + H2O → Glycerol 3-phosphate + H+ + Hexadecanoate (n-C16:0)  (cytosol)
   Genes: ACINNAV72_RS07500 or ACINNAV72_RS08700 or ACINNAV72_RS08905 or ACINNAV72_RS07215
   MetaNetX MNXR69334

55. glycerol-3-phosphate acyltransferase (C16:1) (G3PAT161), EC 2.3.1.15
   Glycerol 3-phosphate + cis-hexadec-9-enoyl-[acyl-carrier protein] (n-C16:1) → 1-hexadec-9-enoyl-sn-glycerol 3-phosphate + acyl carrier protein  (cytosol)
   Genes: ACINNAV72_RS11755
   MetaNetX MNXR82925

56. 1-hexadec-7-enoyl-sn-glycerol 3-phosphate O-acyltransferase (n-C16:1) (AGPAT161), EC 2.3.1.51
   1-hexadec-9-enoyl-sn-glycerol 3-phosphate + cis-hexadec-9-enoyl-[acyl-carrier protein] (n-C16:1) → acyl carrier protein + 1,2-dihexadec-9-enoyl-sn-glycerol 3-phosphate  (cytosol)
   Genes: ACINNAV72_RS09675 or ACINNAV72_RS18930 or ACINNAV72_RS16770
   MetaNetX MNXR81585

57. CDP-diacylglycerol synthetase (n-C16:1) (DASYN161), EC 2.7.7.41
   CTP + H+ + 1,2-dihexadec-9-enoyl-sn-glycerol 3-phosphate → CDP-1,2-dihexadec-9-enoylglycerol + Diphosphate  (cytosol)
   Genes: ACINNAV72_RS06770 or ACINNAV72_RS16775
   MetaNetX MNXR68652

58. Phosphatidylglycerol synthase (n-C16:1) (PGSA161), EC 2.7.8.5
   CDP-1,2-dihexadec-9-enoylglycerol + Glycerol 3-phosphate → CMP + H+ + Phosphatidylglycerophosphate (dihexadec-9-enoyl, n-C16:1)  (cytosol)
   Genes: ACINNAV72_RS16765 or ACINNAV72_RS12950
   MetaNetX MNXR69697

59. phosphatidylglycerol phosphate phosphatase (n-C16:1) (PGPP161), EC 3.1.3.27
   H2O + Phosphatidylglycerophosphate (dihexadec-9-enoyl, n-C16:1) → Phosphatidylglycerol (dihexadec-9-enoyl, n-C16:1) + phosphate  (cytosol)
   Genes: ACINNAV72_RS0103900
   MetaNetX MNXR69685

60. Phosphatidylserine syntase (n-C16:1) (PSSA161), EC 2.7.8.8
   CDP-1,2-dihexadec-9-enoylglycerol + L-serine → CMP + H+ + phosphatidylserine (dihexadec-9-enoyl, n-C16:1)  (cytosol)
   Genes: ACINNAV72_RS12130
   MetaNetX MNXR69816

61. Phosphatidylserine decarboxylase (n-C16:1) (PSD161), EC 4.1.1.65
   H+ + phosphatidylserine (dihexadec-9-enoyl, n-C16:1) → CO2 + phosphatidylethanolamine (dihexadec-9enoyl, n-C16:1)  (cytosol)
   Genes: ACINNAV72_RS10185
   MetaNetX MNXR84036

62. Lysophospholipase L1 (2-acylglycerophosphotidate, n-C16:1) (LPLIPAL1A161), EC 3.1.1.5
   1-hexadec-9-enoyl-sn-glycerol 3-phosphate + H2O → Glycerol 3-phosphate + H+ + Hexadecenoate (n-C16:1)  (cytosol)
   Genes: ACINNAV72_RS08905 or ACINNAV72_RS07215 or ACINNAV72_RS07500 or ACINNAV72_RS08700
   MetaNetX MNXR80380

63. glycerol-3-phosphate acyltransferase (C18:0) (G3PAT180), EC 2.3.1.15
   Glycerol 3-phosphate + Octadecanoyl-ACP (n-C18:0ACP) → 1-octadecanoyl-sn-glycerol 3-phosphate + acyl carrier protein  (cytosol)
   Genes: ACINNAV72_RS11755
   MetaNetX MNXR82926

64. stearoyl-1-acylglycerol-3-phosphate O-acyltransferase (ACOAAGPAT180), EC 2.3.1.51
   1-octadecanoyl-sn-glycerol 3-phosphate + Stearoyl-CoA (n-C18:0CoA) → CoA + 1,2-dioctadecanoyl-sn-glycerol 3-phosphate  (cytosol)
   Genes: ACINNAV72_RS18930 or ACINNAV72_RS09675 or ACINNAV72_RS16770
   MetaNetX MNXR94334

65. CDP-diacylglycerol synthetase (n-C18:0) (DASYN180), EC 2.7.7.41
   CTP + H+ + 1,2-dioctadecanoyl-sn-glycerol 3-phosphate → CDP-1,2-dioctadecanoylglycerol + Diphosphate  (cytosol)
   Genes: ACINNAV72_RS16775 or ACINNAV72_RS06770
   MetaNetX MNXR82154

66. Phosphatidylglycerol synthase (n-C18:0) (PGSA180), EC 2.7.8.5
   CDP-1,2-dioctadecanoylglycerol + Glycerol 3-phosphate → CMP + H+ + Phosphatidylglycerophosphate (dioctadecanoyl, n-C18:0)  (cytosol)
   Genes: ACINNAV72_RS16765 or ACINNAV72_RS12950
   MetaNetX MNXR69698

67. phosphatidylglycerol phosphate phosphatase (n-C18:0) (PGPP180), EC 3.1.3.27
   H2O + Phosphatidylglycerophosphate (dioctadecanoyl, n-C18:0) → Phosphatidylglycerol (dioctadecanoyl, n-C18:0) + phosphate  (cytosol)
   Genes: ACINNAV72_RS0103900
   MetaNetX MNXR69686

68. Phosphatidylserine syntase (n-C18:0) (PSSA180), EC 2.7.8.8
   CDP-1,2-dioctadecanoylglycerol + L-serine → CMP + H+ + phosphatidylserine (dioctadecanoyl, n-C18:0)  (cytosol)
   Genes: ACINNAV72_RS12130
   MetaNetX MNXR69817

69. Phosphatidylserine decarboxylase (n-C18:0) (PSD180), EC 4.1.1.65
   H+ + phosphatidylserine (dioctadecanoyl, n-C18:0) → CO2 + phosphatidylethanolamine (dioctadecanoyl, n-C18:0)  (cytosol)
   Genes: ACINNAV72_RS10185
   MetaNetX MNXR69806

70. 1-octadecanoyl-sn-glycerol 3-phosphate O-acyltransferase (n-C18:0) (AGPAT180), EC 2.3.1.51
   1-octadecanoyl-sn-glycerol 3-phosphate + Octadecanoyl-ACP (n-C18:0ACP) → acyl carrier protein + 1,2-dioctadecanoyl-sn-glycerol 3-phosphate  (cytosol)
   Genes: ACINNAV72_RS09675 or ACINNAV72_RS18930 or ACINNAV72_RS16770
   MetaNetX MNXR81586

71. Lysophospholipase L1 (2-acylglycerophosphotidate, n-C18:0) (LPLIPAL1A180), EC 3.1.1.5
   1-octadecanoyl-sn-glycerol 3-phosphate + H2O → Glycerol 3-phosphate + H+ + octadecanoate (n-C18:0)  (cytosol)
   Genes: ACINNAV72_RS07500 or ACINNAV72_RS08700 or ACINNAV72_RS08905 or ACINNAV72_RS07215
   MetaNetX MNXR69336

72. glycerol-3-phosphate acyltransferase (C18:1) (G3PAT181), EC 2.3.1.15
   Glycerol 3-phosphate + cis-octadec-11-enoyl-[acyl-carrier protein] (n-C18:1) → 1-octadec-11-enoyl-sn-glycerol 3-phosphate + acyl carrier protein  (cytosol)
   Genes: ACINNAV72_RS11755
   MetaNetX MNXR82928

73. 1-octadec-7-enoyl-sn-glycerol 3-phosphate O-acyltransferase (n-C18:1) (AGPAT181), EC 2.3.1.51
   1-octadec-11-enoyl-sn-glycerol 3-phosphate + cis-octadec-11-enoyl-[acyl-carrier protein] (n-C18:1) → acyl carrier protein + 1,2-dioctadec-11-enoyl-sn-glycerol 3-phosphate  (cytosol)
   Genes: ACINNAV72_RS09675 or ACINNAV72_RS18930 or ACINNAV72_RS16770
   MetaNetX MNXR81588

74. CDP-diacylglycerol synthetase (n-C18:1) (DASYN181), EC 2.7.7.41
   CTP + H+ + 1,2-dioctadec-11-enoyl-sn-glycerol 3-phosphate → CDP-1,2-dioctadec-11-enoylglycerol + Diphosphate  (cytosol)
   Genes: ACINNAV72_RS06770 or ACINNAV72_RS16775
   MetaNetX MNXR68654

75. Phosphatidylglycerol synthase (n-C18:1) (PGSA181), EC 2.7.8.5
   CDP-1,2-dioctadec-11-enoylglycerol + Glycerol 3-phosphate → CMP + H+ + Phosphatidylglycerophosphate (dioctadec-11-enoyl, n-C18:1)  (cytosol)
   Genes: ACINNAV72_RS16765 or ACINNAV72_RS12950
   MetaNetX MNXR69699

76. phosphatidylglycerol phosphate phosphatase (n-C18:1) (PGPP181), EC 3.1.3.27
   H2O + Phosphatidylglycerophosphate (dioctadec-11-enoyl, n-C18:1) → Phosphatidylglycerol (dioctadec-11-enoyl, n-C18:1) + phosphate  (cytosol)
   Genes: ACINNAV72_RS0103900
   MetaNetX MNXR69687

77. Phosphatidylserine syntase (n-C18:1) (PSSA181), EC 2.7.8.8
   CDP-1,2-dioctadec-11-enoylglycerol + L-serine → CMP + H+ + phosphatidylserine (dioctadec-11-enoyl, n-C18:1)  (cytosol)
   Genes: ACINNAV72_RS12130
   MetaNetX MNXR69818

78. Phosphatidylserine decarboxylase (n-C18:1) (PSD181), EC 4.1.1.65
   H+ + phosphatidylserine (dioctadec-11-enoyl, n-C18:1) → CO2 + phosphatidylethanolamine (dioctadec-11-enoyl, n-C18:1)  (cytosol)
   Genes: ACINNAV72_RS10185
   MetaNetX MNXR69807

79. Lysophospholipase L1 (2-acylglycerophosphotidate, n-C18:1) (LPLIPAL1A181), EC 3.1.1.5
   1-octadec-11-enoyl-sn-glycerol 3-phosphate + H2O → Glycerol 3-phosphate + H+ + octadecenoate (n-C18:1)  (cytosol)
   Genes: ACINNAV72_RS07215 or ACINNAV72_RS08905 or ACINNAV72_RS08700 or ACINNAV72_RS07500
   MetaNetX MNXR69337

80. anteisopentadecanoyl-glycerol-3-phosphate O-acyltransferase (G3PATAI15), EC 2.3.1.15
   fa4coa,Anteiso-C15:0 CoA Anteisopentadecanoyl-CoA + Glycerol 3-phosphate + H+ → 1-anteisopentadecanoyl-sn-glycerol 3-phosphate (12-methyl-tetradecanoyl, anteiso-C15) + CoA  (cytosol)
   Genes: ACINNAV72_RS11755
   MetaNetX MNXR28666

81. anteisopentadecanoyl-1-acylglycerol-3-phosphate O-acyltransferase (ACOAAGPATAI15), EC 2.3.1.51
   1-anteisopentadecanoyl-sn-glycerol 3-phosphate (12-methyl-tetradecanoyl, anteiso-C15) + fa4coa,Anteiso-C15:0 CoA Anteisopentadecanoyl-CoA → CoA + H+ + 1,2-dianteisopentadecanoyl-sn-glycerol 3-phosphate (12-methyl-tetradecanoyl, anteiso-C15)  (cytosol)
   Genes: ACINNAV72_RS16770 or ACINNAV72_RS09675 or ACINNAV72_RS18930
   MetaNetX MNXR28675

82. anteisopentadecanoyl-phosphatidate cytidylyltransferase (DASYNAI15), EC 2.7.7.41
   CTP + H+ + 1,2-dianteisopentadecanoyl-sn-glycerol 3-phosphate (12-methyl-tetradecanoyl, anteiso-C15) → CDP-1,2-dianteisopentadecanoylglycerol (12-methyl-tetradecanoyl, anteiso-C15) + Diphosphate  (cytosol)
   Genes: ACINNAV72_RS16775 or ACINNAV72_RS06770
   MetaNetX MNXR80505

83. anteisopentadecanoyl-CDPdiacylglycerolsn-glycerol-3-phosphate 3-phosphatidyltransferase (PGSAAI15), EC 2.7.8.5
   CDP-1,2-dianteisopentadecanoylglycerol (12-methyl-tetradecanoyl, anteiso-C15) + Glycerol 3-phosphate → CMP + H+ + Phosphatidylglycerophosphate (12-methyl-tetradecanoyl, anteiso-C15)  (cytosol)
   Genes: ACINNAV72_RS12950 or ACINNAV72_RS16765
   MetaNetX MNXR28720

84. anteisopentadecanoyl-Phosphatidylglycerophosphate phosphohydrolase (PGPPAI15), EC 3.1.3.27
   H2O + Phosphatidylglycerophosphate (12-methyl-tetradecanoyl, anteiso-C15) → Phosphatidylglycerol (12-methyl-tetradecanoyl, anteiso-C15) + phosphate  (cytosol)
   Genes: ACINNAV72_RS0103900
   MetaNetX MNXR28726

85. anteisopentadecanoyl-CDPdiacylglycerol-serine O-phosphatidyltransferase (PSSAAI15), EC 2.7.8.8
   CDP-1,2-dianteisopentadecanoylglycerol (12-methyl-tetradecanoyl, anteiso-C15) + L-serine → CMP + H+ + Phosphatidylserine (12-methyl-tetradecanoyl, anteiso-C15)  (cytosol)
   Genes: ACINNAV72_RS12130
   MetaNetX MNXR28687

86. anteisopentadecanoyl-phosphatidylserine decarboxylase (PSDAI15), EC 4.1.1.65
   H+ + Phosphatidylserine (12-methyl-tetradecanoyl, anteiso-C15) → CO2 + Phosphatidylethanolamine (12-methyl-tetradecanoyl, anteiso-C15)  (cytosol)
   Genes: ACINNAV72_RS10185
   MetaNetX MNXR28693

87. anteisoheptadecanoyl-glycerol-3-phosphate O-acyltransferase (G3PATAI17), EC 2.3.1.15
   fa12coa,Anteiso-C17:0 CoA Anteisoheptadecanoyl-CoA + Glycerol 3-phosphate → 1-anteisoheptadecanoyl-sn-glycerol 3-phosphate (14-methyl-hexadecanoyl, anteiso-C17) + CoA  (cytosol)
   Genes: ACINNAV72_RS11755
   MetaNetX MNXR28663

88. anteisoheptadecanoyl-1-acylglycerol-3-phosphate O-acyltransferase (ACOAAGPATAI17), EC 2.3.1.51
   1-anteisoheptadecanoyl-sn-glycerol 3-phosphate (14-methyl-hexadecanoyl, anteiso-C17) + fa12coa,Anteiso-C17:0 CoA Anteisoheptadecanoyl-CoA → CoA + 1,2-dianteisoheptadecanoyl-sn-glycerol 3-phosphate (14-methyl-hexadecanoyl, anteiso-C17)  (cytosol)
   Genes: ACINNAV72_RS18930 or ACINNAV72_RS09675 or ACINNAV72_RS16770
   MetaNetX MNXR28671

89. anteisoheptadecanoyl-phosphatidate cytidylyltransferase (DASYNAI17), EC 2.7.7.41
   CTP + H+ + 1,2-dianteisoheptadecanoyl-sn-glycerol 3-phosphate (14-methyl-hexadecanoyl, anteiso-C17) → CDP-1,2-dianteisoheptadecanoylglycerol (14-methyl-hexadecanoyl, anteiso-C17) + Diphosphate  (cytosol)
   Genes: ACINNAV72_RS06770 or ACINNAV72_RS16775
   MetaNetX MNXR80502

90. anteisoheptadecanoyl-CDPdiacylglycerolsn-glycerol-3-phosphate 3-phosphatidyltransferase (PGSAAI17), EC 2.7.8.5
   CDP-1,2-dianteisoheptadecanoylglycerol (14-methyl-hexadecanoyl, anteiso-C17) + Glycerol 3-phosphate → CMP + H+ + Phosphatidylglycerophosphate (14-methyl-hexadecanoyl, anteiso-C17)  (cytosol)
   Genes: ACINNAV72_RS16765 or ACINNAV72_RS12950
   MetaNetX MNXR28717

91. anteisoheptadecanoyl-Phosphatidylglycerophosphate phosphohydrolase (PGPPAI17), EC 3.1.3.27
   H2O + Phosphatidylglycerophosphate (14-methyl-hexadecanoyl, anteiso-C17) → Phosphatidylglycerol (14-methyl-hexadecanoyl, anteiso-C17) + phosphate  (cytosol)
   Genes: ACINNAV72_RS0103900
   MetaNetX MNXR28723

92. anteisoheptadecanoyl-CDPdiacylglycerol-serine O-phosphatidyltransferase (PSSAAI17), EC 2.7.8.8
   CDP-1,2-dianteisoheptadecanoylglycerol (14-methyl-hexadecanoyl, anteiso-C17) + L-serine → CMP + H+ + Phosphatidylserine (14-methyl-hexadecanoyl, anteiso-C17)  (cytosol)
   Genes: ACINNAV72_RS12130
   MetaNetX MNXR28684

93. anteisoheptadecanoyl-phosphatidylserine decarboxylase (PSDAI17), EC 4.1.1.65
   H+ + Phosphatidylserine (14-methyl-hexadecanoyl, anteiso-C17) → CO2 + Phosphatidylethanolamine (14-methyl-hexadecanoyl, anteiso-C17)  (cytosol)
   Genes: ACINNAV72_RS10185
   MetaNetX MNXR28690

94. isotetradecanoyl-glycerol-3-phosphate O-acyltransferase (G3PATI14), EC 2.3.1.15
   Glycerol 3-phosphate + H+ + fa1coa,Iso-C14:0 CoA Isotetradecanoyl-CoA → 1-isotetradecanoyl-sn-glycerol 3-phosphate (12-methyl-tridecanoyl, iso-C14) + CoA  (cytosol)
   Genes: ACINNAV72_RS11755
   MetaNetX MNXR28664

95. isotetradecanoyl-1-acylglycerol-3-phosphate O-acyltransferase (ACOAAGPATI14), EC 2.3.1.51
   1-isotetradecanoyl-sn-glycerol 3-phosphate (12-methyl-tridecanoyl, iso-C14) + fa1coa,Iso-C14:0 CoA Isotetradecanoyl-CoA → CoA + H+ + 1,2-diisotetradecanoyl-sn-glycerol 3-phosphate (12-methyl-tridecanoyl, iso-C14)  (cytosol)
   Genes: ACINNAV72_RS18930 or ACINNAV72_RS09675 or ACINNAV72_RS16770
   MetaNetX MNXR28673